Starch and sucrose metabolism in Streptococcus agalactiae GB00864
Subsystem of AGORA2 Streptococcus agalactiae GB00864, a genome-scale metabolic model of Streptococcus agalactiae GB00864, version 2.01. It holds 19 reactions and 12 genes.

reaction | equation | compartment | EC | gene rule | PMID
FFSD: beta-fructofuranosidase | H2O + Sucrose 6-phosphate => D-Fructose + D-Glucose 6-phosphate | cytosol | 3.2.1.26 | - | -
GLCS1: glycogen synthase (ADPGlc) | ADP alpha-D-glucoside(2-) => ADP + Glycogen + H+ | cytosol | 2.4.1.21 | SAG0340_RS115685 | -
GLCP: glycogen phosphorylase | Glycogen + phosphate => D-Glucose 1-phosphate | cytosol | - | glgP [WP_000197731.1] or SAG0340_RS119935 | -
G16BPSi: 3 phospho D glyceroyl phosphate alpha D glucose 1 phosphate 6 phosphotransferase | 3-Phospho-D-glyceroyl phosphate + D-Glucose 1-phosphate => 3-Phospho-D-glycerate + Alpha-D-Glucose 1,6-bisphosphate | cytosol | - | SAG0340_RS115245 | -
G1PPTi: D Glucose 1 phosphate D glucose 1 phosphate 6 phosphotransferase irreversible | 2 D-Glucose 1-phosphate + H+ => Alpha-D-Glucose 1,6-bisphosphate + D-glucose | cytosol | - | WP_001062640.1 | -
S1FBFRCTSLT: Sucrose:sucrose 1F-beta-D-fructosyltransferase | 2 Sucrose <=> 1F-beta-D-Fructosylsucrose + D-glucose | cytosol | - | QOR44_RS01680 [WP_000276183.1] or SAG0340_RS116220 | -
MLTP1: Maltodextrin phosphorylase (maltopentaose) | maltopentaose + phosphate <=> D-Glucose 1-phosphate + Maltotetraose | cytosol | 2.4.1.1 | glgP [WP_000197731.1] or SAG0340_RS119935 | -
MLTP2: Maltodextrin phosphorylase (maltohexaose) | Maltohexaose + phosphate <=> D-Glucose 1-phosphate + maltopentaose | cytosol | 2.4.1.1 | SAG0340_RS119935 or glgP [WP_000197731.1] | -
MLTP3: Maltodextrin phosphorylase (maltoheptaose) | maltoheptaose + phosphate <=> D-Glucose 1-phosphate + Maltohexaose | cytosol | 2.4.1.1 | glgP [WP_000197731.1] or SAG0340_RS119935 | -
AMALT4: Amylomaltase (maltohexaose) | Maltose + Maltohexaose => D-glucose + maltoheptaose | cytosol | 2.4.1.25 | SAG0340_RS119930 | -
AMALT3: Amylomaltase (maltopentaose) | Maltose + maltopentaose => D-glucose + Maltohexaose | cytosol | 2.4.1.25 | SAG0340_RS119930 | -
AMALT2: Amylomaltase (maltotetraose) | Maltose + Maltotetraose => D-glucose + maltopentaose | cytosol | 2.4.1.25 | SAG0340_RS119930 | -
MALT6PH: maltose-6-phosphate hydrolase | H2O + Maltose 6-phosphate => D-Glucose 6-phosphate + D-glucose | cytosol | 3.2.1.122 | - | -
MLTG1: Maltodextrin Glucosidase (Maltotriose) | H2O + maltotriose => D-glucose + Maltose | cytosol | 3.2.1.20 | - | -
AMALT1: Amylomaltase (maltotriose) | Maltose + maltotriose => D-glucose + Maltotetraose | cytosol | 2.4.1.25 | SAG0340_RS119930 | -
MALTATr: maltose O-acetyltransferase | Acetyl-CoA + Maltose <=> Acetyl-maltose + CoA | cytosol | 2.3.1.79 | SAG0340_RS111630 | -
PULLe: pullulane hydrolysis by alpha-1,6 pullulanase and alpha-amylase | 399 H2O + pullulan (n=1200 repeat units, alpha-1,4 and alph-1,6 bounds) => 400 maltotriose | extracellular space | 3.2.1.41 | - | -
TRE6PH: trehalose-6-phosphate hydrolase | H2O + alpha,alpha-Trehalose 6-phosphate => D-Glucose 6-phosphate + D-glucose | cytosol | 3.2.1.93 | SAG0340_RS117025 | -
TREH: Alpha, Alpha-Trehalase | H2O + Trehalose => 2 D-glucose | cytosol | 3.2.1.28 | SAG0340_RS117680 or WP_000966715.1 | -